Biosynthesis of amino acids - Pedobacter riviphilus
KEGG pathway prk01230
Organism: Pedobacter riviphilus (Prokaryotes > Bacteria > Bacteroidota > Pedobacter)
Genes are placed on KEGG's reference pathway by orthology. The organism may not use every step.
Class: Pathway map

[Valine/isoleucine biosynthesis, pyruvate => valine / 2-oxobutanoate => isoleucine (module M00019, complete in this genome)]
1) Pyruvate => (S)-2-Acetolactate. (S)-2-Acetolactate + CO2 <=> 2 Pyruvate (R00226, EC 2.2.1.6). Catalysed by acetolactate synthase I/II/III large subunit: ilvB (H9N25_15365); acetolactate synthase I/III small subunit: ilvN (H9N25_15370).
2) (S)-2-Acetolactate <=> 3-Hydroxy-3-methyl-2-oxobutanoic acid (R05071, EC 1.1.1.86). Catalysed by ketol-acid reductoisomerase: ilvC (H9N25_15385).
3) 3-Hydroxy-3-methyl-2-oxobutanoic acid => (R)-2,3-Dihydroxy-3-methylbutanoate. (R)-2,3-Dihydroxy-3-methylbutanoate + NADP+ <=> 3-Hydroxy-3-methyl-2-oxobutanoic acid + NADPH + H+ (R04440, EC 1.1.1.86). Catalysed by ketol-acid reductoisomerase: ilvC.
Alternative to steps 2-3: (S)-2-Acetolactate => (R)-2,3-Dihydroxy-3-methylbutanoate. (R)-2,3-Dihydroxy-3-methylbutanoate + NADP+ <=> (S)-2-Acetolactate + NADPH + H+ (R04439, EC 1.1.1.86). Catalysed by ketol-acid reductoisomerase: ilvC.
4) (R)-2,3-Dihydroxy-3-methylbutanoate => 3-Methyl-2-oxobutanoic acid. (R)-2,3-Dihydroxy-3-methylbutanoate <=> 3-Methyl-2-oxobutanoic acid + H2O (R04441, EC 4.2.1.9). Catalysed by dihydroxy-acid dehydratase: ilvD (H9N25_15355).
5) 3-Methyl-2-oxobutanoic acid <=> L-Valine. L-Valine + 2-Oxoglutarate <=> 3-Methyl-2-oxobutanoic acid + L-Glutamate (R01214, EC 2.6.1.42). Catalysed by branched-chain amino acid aminotransferase: ilvE (H9N25_15345), H9N25_21620.
6) New starting compound: 2-Oxobutanoate => (S)-2-Aceto-2-hydroxybutanoate. Pyruvate + 2-Oxobutanoate <=> (S)-2-Aceto-2-hydroxybutanoate + CO2 (R08648, EC 2.2.1.6). Catalysed by acetolactate synthase I/II/III large subunit: ilvB; acetolactate synthase I/III small subunit: ilvN.
7) (S)-2-Aceto-2-hydroxybutanoate <=> (R)-3-Hydroxy-3-methyl-2-oxopentanoate (R05069, EC 1.1.1.86). Catalysed by ketol-acid reductoisomerase: ilvC.
8) (R)-3-Hydroxy-3-methyl-2-oxopentanoate => (R)-2,3-Dihydroxy-3-methylpentanoate. (R)-2,3-Dihydroxy-3-methylpentanoate + NADP+ <=> (R)-3-Hydroxy-3-methyl-2-oxopentanoate + NADPH + H+ (R05068, EC 1.1.1.86). Catalysed by ketol-acid reductoisomerase: ilvC.
9) (R)-2,3-Dihydroxy-3-methylpentanoate => (S)-3-Methyl-2-oxopentanoic acid. (R)-2,3-Dihydroxy-3-methylpentanoate <=> (S)-3-Methyl-2-oxopentanoic acid + H2O (R05070, EC 4.2.1.9). Catalysed by dihydroxy-acid dehydratase: ilvD.
10) (S)-3-Methyl-2-oxopentanoic acid <=> L-Isoleucine. L-Isoleucine + 2-Oxoglutarate <=> (S)-3-Methyl-2-oxopentanoic acid + L-Glutamate (R02199, EC 2.6.1.42). Catalysed by branched-chain amino acid aminotransferase: ilvE, H9N25_21620.

[Tryptophan biosynthesis, chorismate => tryptophan (module M00023, complete in this genome)]
1) Chorismate => Anthranilate. Chorismate + Ammonia <=> Anthranilate + Pyruvate + H2O (R00985, EC 4.1.3.27). Catalysed by anthranilate synthase component I: H9N25_21855; anthranilate synthase component II: H9N25_21860. Alternatively: Chorismate + L-Glutamine <=> Anthranilate + Pyruvate + L-Glutamate (R00986, EC 4.1.3.27). Catalysed by anthranilate synthase component I: H9N25_21855; anthranilate synthase component II: H9N25_21860.
2) Anthranilate => N-(5-Phospho-D-ribosyl)anthranilate. N-(5-Phospho-D-ribosyl)anthranilate + Diphosphate <=> Anthranilate + 5-Phospho-alpha-D-ribose 1-diphosphate (R01073, EC 2.4.2.18). Catalysed by anthranilate phosphoribosyltransferase: trpD (H9N25_05290).
3) N-(5-Phospho-D-ribosyl)anthranilate <=> 1-(2-Carboxyphenylamino)-1-deoxy-D-ribulose 5-phosphate (R03509, EC 5.3.1.24). Catalysed by phosphoribosylanthranilate isomerase: H9N25_05295.
4) 1-(2-Carboxyphenylamino)-1-deoxy-D-ribulose 5-phosphate => Indoleglycerol phosphate. 1-(2-Carboxyphenylamino)-1-deoxy-D-ribulose 5-phosphate <=> Indoleglycerol phosphate + CO2 + H2O (R03508, EC 4.1.1.48). Catalysed by indole-3-glycerol phosphate synthase: trpC (H9N25_21865).
5) Indoleglycerol phosphate => L-Tryptophan. L-Serine + Indoleglycerol phosphate <=> L-Tryptophan + D-Glyceraldehyde 3-phosphate + H2O (R02722, EC 4.2.1.20). Catalysed by tryptophan synthase alpha chain: H9N25_05305; tryptophan synthase beta chain: trpB (H9N25_05300).

[Threonine biosynthesis, aspartate => homoserine => threonine (module M00018, complete in this genome)]
1) L-Aspartate => 4-Phospho-L-aspartate. ATP + L-Aspartate <=> ADP + 4-Phospho-L-aspartate (R00480, EC 2.7.2.4). Catalysed by aspartate kinase: H9N25_06550, H9N25_09135; bifunctional aspartokinase / homoserine dehydrogenase 1: thrA (H9N25_22410).
2) 4-Phospho-L-aspartate => L-Aspartate 4-semialdehyde. L-Aspartate 4-semialdehyde + Orthophosphate + NADP+ <=> 4-Phospho-L-aspartate + NADPH + H+ (R02291, EC 1.2.1.11). Catalysed by aspartate-semialdehyde dehydrogenase: H9N25_14995.
3) L-Aspartate 4-semialdehyde => L-Homoserine. L-Homoserine + NAD+ <=> L-Aspartate 4-semialdehyde + NADH + H+ (R01773, EC 1.1.1.3). Catalysed by homoserine dehydrogenase: H9N25_08000; bifunctional aspartokinase / homoserine dehydrogenase 1: thrA. Alternatively: L-Homoserine + NADP+ <=> L-Aspartate 4-semialdehyde + NADPH + H+ (R01775, EC 1.1.1.3). Catalysed by homoserine dehydrogenase: H9N25_08000; bifunctional aspartokinase / homoserine dehydrogenase 1: thrA.
4) L-Homoserine => O-Phospho-L-homoserine. ATP + L-Homoserine <=> ADP + O-Phospho-L-homoserine (R01771, EC 2.7.1.39). Catalysed by homoserine kinase: H9N25_22400.
5) O-Phospho-L-homoserine => L-Threonine. O-Phospho-L-homoserine + H2O <=> L-Threonine + Orthophosphate (R01466, EC 4.2.3.1). Catalysed by threonine synthase: thrC (H9N25_22395).

[Pentose phosphate pathway, non-oxidative phase, fructose-6P => ribose-5P (module M00007, complete in this genome)]
1) D-Fructose 6-phosphate + D-Glyceraldehyde 3-phosphate <=> D-Erythrose 4-phosphate + D-Xylulose 5-phosphate (R01067, EC 2.2.1.1). Catalysed by transketolase: H9N25_14750, H9N25_14755.
2) D-Erythrose 4-phosphate + D-Fructose 6-phosphate <=> Sedoheptulose 7-phosphate + D-Glyceraldehyde 3-phosphate. Sedoheptulose 7-phosphate + D-Glyceraldehyde 3-phosphate <=> D-Erythrose 4-phosphate + D-Fructose 6-phosphate (R08575, EC 2.2.1.2). Catalysed by transaldolase: fsa (H9N25_08705).
3) Sedoheptulose 7-phosphate + D-Glyceraldehyde 3-phosphate <=> D-Ribose 5-phosphate + D-Xylulose 5-phosphate (R01641, EC 2.2.1.1). Catalysed by transketolase: H9N25_14750, H9N25_14755.
4) D-Xylulose 5-phosphate <=> D-Ribulose 5-phosphate. D-Ribulose 5-phosphate <=> D-Xylulose 5-phosphate (R01529, EC 5.1.3.1). Catalysed by ribulose-phosphate 3-epimerase: H9N25_09755.
5) D-Ribulose 5-phosphate <=> D-Ribose 5-phosphate. D-Ribose 5-phosphate <=> D-Ribulose 5-phosphate (R01056, EC 5.3.1.6). Catalysed by ribose 5-phosphate isomerase A: rpiA (H9N25_15760); ribose 5-phosphate isomerase B: rpiB (H9N25_17790).

[Citrate cycle, first carbon oxidation, oxaloacetate => 2-oxoglutarate (module M00010, complete in this genome)]
1) Oxaloacetate + Acetyl-CoA => Citrate. Citrate + CoA <=> Acetyl-CoA + H2O + Oxaloacetate (R00351, EC 2.3.3.1). Catalysed by citrate synthase: H9N25_08860.
2) Citrate => Isocitrate. Citrate <=> cis-Aconitate + H2O (R01325, EC 4.2.1.3). Catalysed by aconitate hydratase: H9N25_15960; aconitate hydratase 2 / 2-methylisocitrate dehydratase: H9N25_15955. Then: Isocitrate <=> cis-Aconitate + H2O (R01900, EC 4.2.1.3). Catalysed by aconitate hydratase: H9N25_15960; aconitate hydratase 2 / 2-methylisocitrate dehydratase: H9N25_15955. Alternatively: Citrate <=> Isocitrate (R01324, EC 4.2.1.3). Catalysed by aconitate hydratase: H9N25_15960; aconitate hydratase 2 / 2-methylisocitrate dehydratase: H9N25_15955.
3) Isocitrate => 2-Oxoglutarate. Isocitrate + NADP+ <=> Oxalosuccinate + NADPH + H+ (R01899, EC 1.1.1.42). Catalysed by isocitrate dehydrogenase: H9N25_02695. Then: Oxalosuccinate <=> 2-Oxoglutarate + CO2 (R00268, EC 1.1.1.42). Catalysed by isocitrate dehydrogenase: H9N25_02695. Alternatively: Isocitrate + NADP+ <=> 2-Oxoglutarate + CO2 + NADPH + H+ (R00267, EC 1.1.1.42). Catalysed by isocitrate dehydrogenase: H9N25_02695.

[Proline biosynthesis, glutamate => proline (module M00015, complete in this genome)]
1) L-Glutamate => L-Glutamyl 5-phosphate. ATP + L-Glutamate <=> ADP + L-Glutamyl 5-phosphate (R00239, EC 2.7.2.11). Catalysed by glutamate 5-kinase: proB (H9N25_19925).
2) L-Glutamyl 5-phosphate => L-Glutamate 5-semialdehyde. L-Glutamate 5-semialdehyde + Orthophosphate + NADP+ <=> L-Glutamyl 5-phosphate + NADPH + H+ (R03313, EC 1.2.1.41). Catalysed by glutamate-5-semialdehyde dehydrogenase: H9N25_19920.
3) L-Glutamate 5-semialdehyde => (S)-1-Pyrroline-5-carboxylate. L-Glutamate 5-semialdehyde <=> (S)-1-Pyrroline-5-carboxylate + H2O (R03314). Non-enzymatic.
4) (S)-1-Pyrroline-5-carboxylate => L-Proline. L-Proline + NADP+ <=> (S)-1-Pyrroline-5-carboxylate + NADPH + H+ (R01251, EC 1.5.1.2). Catalysed by pyrroline-5-carboxylate reductase: proC (H9N25_17875).

[Lysine biosynthesis, succinyl-DAP pathway, aspartate => lysine (module M00016, partly present)]
1) L-Aspartate => 4-Phospho-L-aspartate. Reaction R00480 (H9N25_06550, H9N25_09135, thrA), as in step 1 of module M00018.
2) 4-Phospho-L-aspartate => L-Aspartate 4-semialdehyde. Reaction R02291 (H9N25_14995), as in step 2 of module M00018.
3) L-Aspartate 4-semialdehyde => (2S,4S)-4-Hydroxy-2,3,4,5-tetrahydrodipicolinate. L-Aspartate 4-semialdehyde + Pyruvate <=> (2S,4S)-4-Hydroxy-2,3,4,5-tetrahydrodipicolinate + H2O (R10147, EC 4.3.3.7). Catalysed by 4-hydroxy-tetrahydrodipicolinate synthase: H9N25_02355.
4) (2S,4S)-4-Hydroxy-2,3,4,5-tetrahydrodipicolinate => 2,3,4,5-Tetrahydrodipicolinate. 2,3,4,5-Tetrahydrodipicolinate + NAD+ + H2O <=> (2S,4S)-4-Hydroxy-2,3,4,5-tetrahydrodipicolinate + NADH + H+ (R04198, EC 1.17.1.8). Catalysed by 4-hydroxy-tetrahydrodipicolinate reductase: dapB (H9N25_15230). Alternatively: 2,3,4,5-Tetrahydrodipicolinate + NADP+ + H2O <=> (2S,4S)-4-Hydroxy-2,3,4,5-tetrahydrodipicolinate + NADPH + H+ (R04199, EC 1.17.1.8). Catalysed by 4-hydroxy-tetrahydrodipicolinate reductase: dapB.
5) 2,3,4,5-Tetrahydrodipicolinate => N-Succinyl-2-L-amino-6-oxoheptanedioate. Succinyl-CoA + 2,3,4,5-Tetrahydrodipicolinate + H2O <=> CoA + N-Succinyl-2-L-amino-6-oxoheptanedioate (R04365, EC 2.3.1.117). Catalysed by 2,3,4,5-tetrahydropyridine-2,6-dicarboxylate N-succinyltransferase: H9N25_03225.
6) N-Succinyl-2-L-amino-6-oxoheptanedioate => N-Succinyl-LL-2,6-diaminoheptanedioate. N-Succinyl-LL-2,6-diaminoheptanedioate + 2-Oxoglutarate <=> N-Succinyl-2-L-amino-6-oxoheptanedioate + L-Glutamate (R04475, EC 2.6.1.17). Catalysed by acetylornithine/N-succinyldiaminopimelate aminotransferase: H9N25_17890.
7) N-Succinyl-LL-2,6-diaminoheptanedioate => LL-2,6-Diaminoheptanedioate. Reaction R02734. No gene is listed for this step.
8) LL-2,6-Diaminoheptanedioate <=> meso-2,6-Diaminoheptanedioate (R02735, EC 5.1.1.7). Catalysed by diaminopimelate epimerase: H9N25_21970.
9) meso-2,6-Diaminoheptanedioate => L-Lysine. meso-2,6-Diaminoheptanedioate <=> L-Lysine + CO2 (R00451, EC 4.1.1.20). Catalysed by diaminopimelate decarboxylase: lysA (H9N25_09145).

[Methionine biosynthesis, aspartate => homoserine => methionine (module M00017, partly present)]
1) L-Aspartate => 4-Phospho-L-aspartate. Reaction R00480 (H9N25_06550, H9N25_09135, thrA), as in step 1 of module M00018.
2) 4-Phospho-L-aspartate => L-Aspartate 4-semialdehyde. Reaction R02291 (H9N25_14995), as in step 2 of module M00018.
3) L-Aspartate 4-semialdehyde => L-Homoserine. Reaction R01773 (H9N25_08000, thrA), as in step 3 of module M00018. Alternatively: Reaction R01775 (H9N25_08000, thrA), as in step 3 of module M00018.
4) L-Homoserine => O-Succinyl-L-homoserine. Succinyl-CoA + L-Homoserine <=> CoA + O-Succinyl-L-homoserine (R01777, EC 2.3.1.46). Catalysed by homoserine O-acetyltransferase/O-succinyltransferase: metX (H9N25_08005).
5) O-Succinyl-L-homoserine => L-Cystathionine. O-Succinyl-L-homoserine + L-Cysteine <=> L-Cystathionine + Succinate (R03260, EC 2.5.1.48). Catalysed by cystathionine gamma-synthase: H9N25_08020.
6) From the product of step 3: L-Homoserine => O-Phospho-L-homoserine. Reaction R01771 (H9N25_22400), as in step 4 of module M00018.
7) O-Phospho-L-homoserine => L-Cystathionine. Reaction R13363. No gene is listed for this step.
8) L-Cystathionine => L-Homocysteine. Reaction R01286. No gene is listed for this step.
9) L-Homocysteine => L-Methionine. 5-Methyltetrahydrofolate + L-Homocysteine <=> Tetrahydrofolate + L-Methionine (R00946, EC 2.1.1.13). Catalysed by 5-methyltetrahydrofolate--homocysteine methyltransferase: metH (H9N25_22365). Alternatively: 5-Methyltetrahydropteroyltri-L-glutamate + L-Homocysteine <=> Tetrahydropteroyltri-L-glutamate + L-Methionine (R04405, EC 2.1.1.14). Catalysed by 5-methyltetrahydropteroyltriglutamate--homocysteine methyltransferase: metE (H9N25_20130).

[Histidine biosynthesis, PRPP => histidine (module M00026, partly present)]
1) 5-Phospho-alpha-D-ribose 1-diphosphate => 1-(5-Phospho-D-ribosyl)-ATP. 1-(5-Phospho-D-ribosyl)-ATP + Diphosphate <=> ATP + 5-Phospho-alpha-D-ribose 1-diphosphate (R01071, EC 2.4.2.17). Catalysed by ATP phosphoribosyltransferase: H9N25_03835.
2) 1-(5-Phospho-D-ribosyl)-ATP => Phosphoribosyl-AMP. 1-(5-Phospho-D-ribosyl)-ATP + H2O <=> Phosphoribosyl-AMP + Diphosphate (R04035, EC 3.6.1.31). Catalysed by phosphoribosyl-AMP cyclohydrolase / phosphoribosyl-ATP pyrophosphohydrolase: H9N25_03800.
3) Phosphoribosyl-AMP => 5-(5-Phospho-D-ribosylaminoformimino)-1-(5-phosphoribosyl)-imidazole-4-carboxamide. Phosphoribosyl-AMP + H2O <=> 5-(5-Phospho-D-ribosylaminoformimino)-1-(5-phosphoribosyl)-imidazole-4-carboxamide (R04037, EC 3.5.4.19). Catalysed by phosphoribosyl-AMP cyclohydrolase / phosphoribosyl-ATP pyrophosphohydrolase: H9N25_03800.
4) 5-(5-Phospho-D-ribosylaminoformimino)-1-(5-phosphoribosyl)-imidazole-4-carboxamide <=> N-(5'-Phospho-D-1'-ribulosylformimino)-5-amino-1-(5''-phospho-D-ribosyl)-4-imidazolecarboxamide (R04640, EC 5.3.1.16). Catalysed by phosphoribosylformimino-5-aminoimidazole carboxamide ribotide isomerase: hisA (H9N25_03810).
5) N-(5'-Phospho-D-1'-ribulosylformimino)-5-amino-1-(5''-phospho-D-ribosyl)-4-imidazolecarboxamide => D-erythro-1-(Imidazol-4-yl)glycerol 3-phosphate. N-(5'-Phospho-D-1'-ribulosylformimino)-5-amino-1-(5''-phospho-D-ribosyl)-4-imidazolecarboxamide + L-Glutamine <=> D-erythro-1-(Imidazol-4-yl)glycerol 3-phosphate + 1-(5'-Phosphoribosyl)-5-amino-4-imidazolecarboxamide + L-Glutamate (R04558, EC 4.3.2.10). Catalysed by imidazole glycerol-phosphate synthase subunit HisF: hisF (H9N25_03805); imidazole glycerol-phosphate synthase subunit HisH: hisH (H9N25_03815).
6) D-erythro-1-(Imidazol-4-yl)glycerol 3-phosphate => 3-(Imidazol-4-yl)-2-oxopropyl phosphate. D-erythro-1-(Imidazol-4-yl)glycerol 3-phosphate <=> 3-(Imidazol-4-yl)-2-oxopropyl phosphate + H2O (R03457, EC 4.2.1.19). Catalysed by imidazoleglycerol-phosphate dehydratase / histidinol-phosphatase: hisB (H9N25_03820).
7) 3-(Imidazol-4-yl)-2-oxopropyl phosphate => L-Histidinol phosphate. L-Histidinol phosphate + 2-Oxoglutarate <=> 3-(Imidazol-4-yl)-2-oxopropyl phosphate + L-Glutamate (R03243, EC 2.6.1.9). Catalysed by histidinol-phosphate aminotransferase: hisC (H9N25_03825).
8) L-Histidinol phosphate => L-Histidinol. L-Histidinol phosphate + H2O <=> L-Histidinol + Orthophosphate (R03013, EC 3.1.3.15). Catalysed by imidazoleglycerol-phosphate dehydratase / histidinol-phosphatase: hisB.
9) L-Histidinol => L-Histidinal. Reaction R03012. No gene is listed for this step.
10) L-Histidinal => L-Histidine. Reaction R01163. No gene is listed for this step.

[Shikimate pathway, phosphoenolpyruvate + erythrose-4P => chorismate (module M00022, partly present)]
1) Phosphoenolpyruvate + D-Erythrose 4-phosphate => 2-Dehydro-3-deoxy-D-arabino-heptonate 7-phosphate. Reaction R01826. No gene is listed for this step.
2) 2-Dehydro-3-deoxy-D-arabino-heptonate 7-phosphate => 3-Dehydroquinate. 2-Dehydro-3-deoxy-D-arabino-heptonate 7-phosphate <=> 3-Dehydroquinate + Orthophosphate (R03083, EC 4.2.3.4). Catalysed by 3-dehydroquinate synthase: H9N25_04960, aroB (H9N25_11990).
3) 3-Dehydroquinate => 3-Dehydroshikimate. 3-Dehydroquinate <=> 3-Dehydroshikimate + H2O (R03084, EC 4.2.1.10). Catalysed by 3-dehydroquinate dehydratase II: aroQ (H9N25_09350).
4) 3-Dehydroshikimate => Shikimate. Reaction R02413. No gene is listed for this step.
5) Shikimate => Shikimate 3-phosphate. ATP + Shikimate <=> ADP + Shikimate 3-phosphate (R02412, EC 2.7.1.71). Catalysed by shikimate kinase: H9N25_24090.
6) Shikimate 3-phosphate => 5-O-(1-Carboxyvinyl)-3-phosphoshikimate. Phosphoenolpyruvate + Shikimate 3-phosphate <=> Orthophosphate + 5-O-(1-Carboxyvinyl)-3-phosphoshikimate (R03460, EC 2.5.1.19). Catalysed by 3-phosphoshikimate 1-carboxyvinyltransferase: aroA (H9N25_12010).
7) 5-O-(1-Carboxyvinyl)-3-phosphoshikimate => Chorismate. 5-O-(1-Carboxyvinyl)-3-phosphoshikimate <=> Chorismate + Orthophosphate (R01714, EC 4.2.3.5). Catalysed by chorismate synthase: aroC (H9N25_12015).

[Glycolysis, core module involving three-carbon compounds (module M00002, partly present)]
1) Glycerone phosphate <=> D-Glyceraldehyde 3-phosphate. D-Glyceraldehyde 3-phosphate <=> Glycerone phosphate (R01015, EC 5.3.1.1). Catalysed by triosephosphate isomerase (TIM): H9N25_11310.
2) D-Glyceraldehyde 3-phosphate <=> 3-Phospho-D-glyceroyl phosphate. D-Glyceraldehyde 3-phosphate + Orthophosphate + NAD+ <=> 3-Phospho-D-glyceroyl phosphate + NADH + H+ (R01061, EC 1.2.1.12). Catalysed by glyceraldehyde 3-phosphate dehydrogenase (phosphorylating): gap (H9N25_02190), gap (H9N25_02525).
3) 3-Phospho-D-glyceroyl phosphate <=> 3-Phospho-D-glycerate. Reaction R01512. No gene is listed for this step.
4) 3-Phospho-D-glycerate <=> 2-Phospho-D-glycerate. 2-Phospho-D-glycerate <=> 3-Phospho-D-glycerate (R01518, EC 5.4.2.11, 5.4.2.12). Catalysed by 2,3-bisphosphoglycerate-dependent phosphoglycerate mutase: gpmA (H9N25_16205); 2,3-bisphosphoglycerate-independent phosphoglycerate mutase: H9N25_14115.
5) 2-Phospho-D-glycerate <=> Phosphoenolpyruvate. 2-Phospho-D-glycerate <=> Phosphoenolpyruvate + H2O (R00658, EC 4.2.1.11). Catalysed by enolase 1/2/3: eno (H9N25_15030).
6) Phosphoenolpyruvate => Pyruvate. ATP + Pyruvate <=> ADP + Phosphoenolpyruvate (R00200, EC 2.7.1.40). Catalysed by pyruvate kinase: pyk (H9N25_18075).

[Arginine biosynthesis, glutamate => acetylcitrulline => arginine (module M00845, partly present)]
1) L-Glutamate => N-Acetyl-L-glutamate. Reaction R00259. No gene is listed for this step.
2) N-Acetyl-L-glutamate => N-Acetyl-L-glutamate 5-phosphate. Reaction R02649. No gene is listed for this step.
3) N-Acetyl-L-glutamate 5-phosphate => N-Acetyl-L-glutamate 5-semialdehyde. N-Acetyl-L-glutamate 5-semialdehyde + Orthophosphate + NADP+ <=> N-Acetyl-L-glutamate 5-phosphate + NADPH + H+ (R03443, EC 1.2.1.38). Catalysed by N-acetyl-gamma-glutamyl-phosphate reductase: H9N25_17900.
4) N-Acetyl-L-glutamate 5-semialdehyde => N-Acetylornithine. N-Acetylornithine + 2-Oxoglutarate <=> N-Acetyl-L-glutamate 5-semialdehyde + L-Glutamate (R02283, EC 2.6.1.11). Catalysed by acetylornithine/N-succinyldiaminopimelate aminotransferase: H9N25_17890.
5) N-Acetylornithine + Carbamoyl phosphate => N-Acetyl-L-citrulline. Reaction R07245. No gene is listed for this step.
6) N-Acetyl-L-citrulline => L-Citrulline. N-Acetyl-L-citrulline + H2O <=> Acetate + L-Citrulline (R09107, EC 3.5.1.16). Catalysed by acetylornithine deacetylase: H9N25_01500, H9N25_17870.
7) L-Citrulline + L-Aspartate => N-(L-Arginino)succinate. ATP + L-Citrulline + L-Aspartate <=> AMP + Diphosphate + N-(L-Arginino)succinate (R01954, EC 6.3.4.5). Catalysed by argininosuccinate synthase: argG (H9N25_17905).
8) N-(L-Arginino)succinate => L-Arginine + Fumarate. N-(L-Arginino)succinate <=> Fumarate + L-Arginine (R01086, EC 4.3.2.1). Catalysed by argininosuccinate lyase: argH (H9N25_17860).

[Phenylalanine biosynthesis, chorismate => phenylpyruvate => phenylalanine (module M00024, partly present)]
1) Chorismate <=> Prephenate (R01715, EC 5.4.99.5). Catalysed by chorismate mutase: H9N25_12005.
2) Prephenate => Phenylpyruvate. Prephenate <=> Phenylpyruvate + H2O + CO2 (R01373, EC 4.2.1.51). Catalysed by prephenate dehydratase: H9N25_12000.
3) Phenylpyruvate => L-Phenylalanine. L-Phenylalanine + 2-Oxoglutarate <=> Phenylpyruvate + L-Glutamate (R00694, EC 2.6.1.1, 2.6.1.9). Catalysed by aspartate aminotransferase: H9N25_07390, H9N25_12045; histidinol-phosphate aminotransferase: hisC.

[Isoleucine biosynthesis, pyruvate => 2-oxobutanoate (module M00535, partly present)]
1) Pyruvate => (R)-2-Methylmalate. Reaction R07399. No gene is listed for this step.
2) (R)-2-Methylmalate => 2-Methylmaleate. (R)-2-Methylmalate <=> 2-Methylmaleate + H2O (R03896, EC 4.2.1.35). Catalysed by 3-isopropylmalate/(R)-2-methylmalate dehydratase large subunit: leuC (H9N25_15390); 3-isopropylmalate/(R)-2-methylmalate dehydratase small subunit: leuD (H9N25_15400).
3) 2-Methylmaleate => D-erythro-3-Methylmalate. 2-Methylmaleate + H2O <=> D-erythro-3-Methylmalate (R03898, EC 4.2.1.35). Catalysed by 3-isopropylmalate/(R)-2-methylmalate dehydratase large subunit: leuC; 3-isopropylmalate/(R)-2-methylmalate dehydratase small subunit: leuD.
4) D-erythro-3-Methylmalate => 2-Oxobutanoate. 2-Oxobutanoate + CO2 + NADH + H+ <=> D-erythro-3-Methylmalate + NAD+ (R00994, EC 1.1.1.85). Catalysed by 3-isopropylmalate dehydrogenase: leuB (H9N25_15410).

[Serine biosynthesis, glycerate-3P => serine (module M00020, partly present)]
1) 3-Phospho-D-glycerate <=> 3-Phosphonooxypyruvate. 3-Phospho-D-glycerate + NAD+ <=> 3-Phosphonooxypyruvate + NADH + H+ (R01513, EC 1.1.1.95). Catalysed by D-3-phosphoglycerate dehydrogenase / 2-oxoglutarate reductase: H9N25_09740, H9N25_21605, H9N25_22105.
2) 3-Phosphonooxypyruvate <=> O-Phospho-L-serine. O-Phospho-L-serine + 2-Oxoglutarate <=> 3-Phosphonooxypyruvate + L-Glutamate (R04173, EC 2.6.1.52). Catalysed by phosphoserine aminotransferase: serC (H9N25_04245), serC (H9N25_09745).
3) O-Phospho-L-serine => L-Serine. Reaction R00582. No gene is listed for this step.

[Formaldehyde assimilation, ribulose monophosphate pathway (module M00345, partly present)]
1) D-Ribulose 5-phosphate + Formaldehyde <=> D-arabino-Hex-3-ulose 6-phosphate. Reaction R05338. No gene is listed for this step.
2) D-arabino-Hex-3-ulose 6-phosphate <=> D-Fructose 6-phosphate. Reaction R05339. No gene is listed for this step.
3) D-Fructose 6-phosphate <=> D-Fructose 1,6-bisphosphate. ATP + D-Fructose 6-phosphate <=> ADP + D-Fructose 1,6-bisphosphate (R00756, EC 2.7.1.11). Catalysed by 6-phosphofructokinase 1: pfkA (H9N25_02535), pfkA (H9N25_20030).
4) D-Fructose 1,6-bisphosphate <=> D-Glyceraldehyde 3-phosphate. D-Fructose 1,6-bisphosphate <=> Glycerone phosphate + D-Glyceraldehyde 3-phosphate (R01068, EC 4.1.2.13). Catalysed by fructose-bisphosphate aldolase, class II: fbaA (H9N25_12640).

[Further reactions]
L-Threonine => 2-Oxobutanoate. L-Threonine <=> 2-Oxobutanoate + Ammonia (R00996, EC 4.3.1.19). Catalysed by threonine dehydratase: ilvA (H9N25_15420).
L-Methionine => S-Adenosyl-L-methionine. Orthophosphate + Diphosphate + S-Adenosyl-L-methionine <=> ATP + L-Methionine + H2O (R00177, EC 2.5.1.6). Catalysed by S-adenosylmethionine synthetase: H9N25_21340.
N-Acetylornithine => L-Ornithine. N-Acetylornithine + H2O <=> Acetate + L-Ornithine (R00669, EC 3.5.1.16). Catalysed by acetylornithine deacetylase: H9N25_01500, H9N25_17870.
3-(4-Hydroxyphenyl)pyruvate => L-Tyrosine. L-Tyrosine + 2-Oxoglutarate <=> 3-(4-Hydroxyphenyl)pyruvate + L-Glutamate (R00734, EC 2.6.1.1, 2.6.1.9). Catalysed by aspartate aminotransferase: H9N25_07390, H9N25_12045; histidinol-phosphate aminotransferase: hisC.
L-Arogenate => L-Phenylalanine. L-Arogenate <=> L-Phenylalanine + H2O + CO2 (R00691, EC 4.2.1.51). Catalysed by prephenate dehydratase: H9N25_12000.
O-Acetyl-L-serine + Hydrogen sulfide => L-Cysteine. O-Acetyl-L-serine + Hydrogen sulfide <=> L-Cysteine + Acetate (R00897, EC 2.5.1.47). Catalysed by cysteine synthase: H9N25_13310.
L-Serine + L-Homocysteine => L-Cystathionine. L-Serine + L-Homocysteine <=> L-Cystathionine + H2O (R01290, EC 4.2.1.22). Catalysed by cystathionine beta-synthase: H9N25_04675.
D-Ribose 5-phosphate => 5-Phospho-alpha-D-ribose 1-diphosphate. ATP + D-Ribose 5-phosphate <=> AMP + 5-Phospho-alpha-D-ribose 1-diphosphate (R01049, EC 2.7.6.1). Catalysed by ribose-phosphate pyrophosphokinase: H9N25_03850, H9N25_23555.
3-Methyl-2-oxobutanoic acid => alpha-Isopropylmalate. alpha-Isopropylmalate + CoA <=> Acetyl-CoA + 3-Methyl-2-oxobutanoic acid + H2O (R01213, EC 2.3.3.13). Catalysed by 2-isopropylmalate synthase: H9N25_15415.
alpha-Isopropylmalate => (2R,3S)-3-Isopropylmalate. (2R,3S)-3-Isopropylmalate <=> alpha-Isopropylmalate (R10170, EC 4.2.1.33). Catalysed by 3-isopropylmalate/(R)-2-methylmalate dehydratase large subunit: leuC; 3-isopropylmalate/(R)-2-methylmalate dehydratase small subunit: leuD.
(2R,3S)-3-Isopropylmalate => 4-Methyl-2-oxopentanoate. (2R,3S)-3-Isopropylmalate + NAD+ <=> 4-Methyl-2-oxopentanoate + CO2 + NADH + H+ (R10052, EC 1.1.1.85). Catalysed by 3-isopropylmalate dehydrogenase: leuB.
L-Aspartate <=> Oxaloacetate. L-Aspartate + 2-Oxoglutarate <=> Oxaloacetate + L-Glutamate (R00355, EC 2.6.1.1). Catalysed by aspartate aminotransferase: H9N25_07390, H9N25_12045.
L-Aspartate => L-Asparagine. ATP + L-Aspartate + L-Glutamine + H2O <=> AMP + Diphosphate + L-Asparagine + L-Glutamate (R00578, EC 6.3.5.4). Catalysed by asparagine synthase (glutamine-hydrolysing): asnB (H9N25_02150), asnB (H9N25_07785).
L-Glutamate => L-Glutamine. ATP + L-Glutamate + Ammonia <=> ADP + Orthophosphate + L-Glutamine (R00253, EC 6.3.1.2). Catalysed by glutamine synthetase: H9N25_05520, H9N25_23665.
L-Glutamine => L-Glutamate. 2 L-Glutamate + NADP+ <=> L-Glutamine + 2-Oxoglutarate + NADPH + H+ (R00114, EC 1.4.1.13). Catalysed by glutamate synthase (NADPH) large chain: gltB (H9N25_08715); glutamate synthase (NADPH) small chain: H9N25_08720.
L-Threonine <=> Glycine. L-Threonine <=> Glycine + Acetaldehyde (R00751, EC 4.1.2.48). Catalysed by threonine aldolase: H9N25_02550.
Glycine <=> L-Serine. 5,10-Methylenetetrahydrofolate + Glycine + H2O <=> Tetrahydrofolate + L-Serine (R00945, EC 2.1.2.1). Catalysed by glycine hydroxymethyltransferase: H9N25_18515.
L-Serine => Pyruvate. L-Serine <=> Pyruvate + Ammonia (R00220, EC 4.3.1.17, 4.3.1.19). Catalysed by L-serine dehydratase: H9N25_20770; threonine dehydratase: ilvA.
(S)-1-Pyrroline-5-carboxylate => L-Proline. L-Proline + NAD+ <=> (S)-1-Pyrroline-5-carboxylate + NADH + H+ (R01248, EC 1.5.1.2). Catalysed by pyrroline-5-carboxylate reductase: proC.
O-Phospho-L-serine => L-Cysteine. O-Phospho-L-serine + Hydrogen sulfide <=> L-Cysteine + Orthophosphate (R07274, EC 2.5.1.47). Catalysed by cysteine synthase: H9N25_13310.
L-Phenylalanine => L-Tyrosine. Tetrahydrobiopterin + L-Phenylalanine + Oxygen <=> Dihydrobiopterin + L-Tyrosine + H2O (R01795, EC 1.14.16.1). Catalysed by phenylalanine-4-hydroxylase: H9N25_03420.
O-Acetyl-L-serine => S-Sulfo-L-cysteine. O-Acetyl-L-serine + Thiosulfate <=> S-Sulfo-L-cysteine + Acetate (R03132, EC 2.5.1.144). Catalysed by S-sulfo-L-cysteine synthase (O-acetyl-L-serine-dependent): cysM (H9N25_10055).
L-Leucine <=> 4-Methyl-2-oxopentanoate. L-Leucine + 2-Oxoglutarate <=> 4-Methyl-2-oxopentanoate + L-Glutamate (R01090, EC 2.6.1.42). Catalysed by branched-chain amino acid aminotransferase: ilvE, H9N25_21620.

[Modules complete in this genome]
Valine/isoleucine biosynthesis, pyruvate => valine / 2-oxobutanoate => isoleucine (M00019)
Tryptophan biosynthesis, chorismate => tryptophan (M00023)
Citrate cycle, first carbon oxidation, oxaloacetate => 2-oxoglutarate (M00010)
PRPP biosynthesis, ribose-5P => PRPP (M00005)
Pentose phosphate pathway, non-oxidative phase, fructose-6P => ribose-5P (M00007)
Proline biosynthesis, glutamate => proline (M00015)
Threonine biosynthesis, aspartate => homoserine => threonine (M00018)
Isoleucine biosynthesis, threonine => 2-oxobutanoate => isoleucine (M00570)
Leucine biosynthesis, 2-oxoisovalerate => 2-oxoisocaproate (M00432)
